One subsystem of Published model iAbaylyiV4, a genome-scale metabolic model of Acinetobacter baylyi ADP1: 1 reaction and 1 gene.
The model file names no subsystems; reactions are grouped by the subsystem or pathway that their identifiers have in BiGG, VMH, KEGG or MetaCyc, so a group may be only a fragment of its pathway.

1. 4-hydroxy-2-oxoglutarate aldolase
   d-4-hydroxy-2-keto-glutarate ⇌ glyoxylate + pyruvate  (cytosol)
   Genes: eda [ACIAD0543]

Subsystem: trans-4-hydroxy-L-proline degradation I